One subsystem of Sco (Streptomyces_coelicolor-GEM), a genome-scale metabolic model of Streptomyces coelicolor A3(2): 8 reactions and 13 genes.

1. glycerate kinase, EC 2.7.1.31
   ATP + (R)-Glycerate → H+ + ADP + D-Glycerate 2-phosphate  (cytoplasm)
   Genes: SCO2145 or SCO6466

2. phosphoglycerate dehydrogenase, EC 1.1.1.95
   NAD+ + 3-Phospho-D-glycerate → H+ + NADH + 3-Phosphohydroxypyruvate  (cytoplasm)
   Genes: SCO5515

3. phosphoserine transaminase, EC 2.6.1.52
   L-Glutamate + 3-Phosphohydroxypyruvate → 2-Oxoglutarate + O-Phospho-L-serine  (cytoplasm)
   Genes: SCO4366

4. phosphoserine phosphatase (L-serine), EC 3.1.3.3
   H2O + O-Phospho-L-serine → Phosphate + L-Serine  (cytoplasm)
   Genes: SCO1808

5. glycine hydroxymethyltransferase, EC 2.1.2.1
   5,6,7,8-Tetrahydrofolate + L-Serine → H2O + Glycine + 5,10-Methylenetetrahydrofolate  (cytoplasm)
   Genes: SCO4837 or SCO5470 or SCO5364

6. glycine C-acetyltransferase, EC 2.3.1.29
   Acetyl-CoA + Glycine ⇌ CoA + L-2-Amino-3-oxobutanoate  (cytoplasm)
   Genes: SCO6800

7. L-serine deaminase, EC 4.3.1.17
   L-Serine → Ammonium + Pyruvate  (cytoplasm)
   Genes: SCO0821 or SCO4962 or SCO5469

8. L-threonine dehydrogenase, EC 1.1.1.103
   NAD+ + L-Threonine → H+ + NADH + L-2-Amino-3-oxobutanoate  (cytoplasm)
   Genes: SCO6799

Subsystem: Glycine and Serine Metabolism